One subsystem of Serinicoccus-marinus (paromita98/RECONSTRUCTION-OF-GENOME-SCALE-METABOLIC-MODEL), a genome-scale metabolic model of Serinicoccus marinus: 6 reactions and 1 gene.

1. 3alpha-Hydroxy-5beta-cholanate:NAD+ oxidoreductase, EC 1.1.1.52
   NAD + Lithocholate <-> H+ + NADH + 3-Oxo-5beta-cholanate  (cytosol)
   KEGG R04139; MetaNetX MNXR108682

2. 3,7,12-trioxo-5beta-cholanate dehydrogenase, EC 1.1.1.52
   NAD + Cholate <-> H+ + NADH + (5beta,7alpha,12alpha)-7,12-dihydroxy-3-oxocholan-24-oate  (cytosol)

3. 3-dehydro-bile acid Δ4,6-reductase, EC 1.3.1.116
   H+ + NADH + 12alpha-Hydroxy-3-oxochola-4,6-dienoate -> NAD + 12-alpha-hydroxy-3 oxochol-4-enoate  (cytosol)
   Genes: NZ_CP043808_1_3312631_3314586

4. 3alpha-hydroxycholanate dehydrogenase (NAD+) utilizing DCA, EC 1.1.1.52
   NAD + Deoxycholate <-> H+ + NADH + (5beta,12alpha)-12-hydroxy-3-oxocholan-24-oate  (cytosol)

5. 3-alpha hydroxysteroid dehydrogenase, NAD+ dependent, EC 1.1.1.52
   NAD [cytosol] + Cholate [extracellular space] <-> H+ [cytosol] + NADH [cytosol] + (5beta,7alpha,12alpha)-7,12-dihydroxy-3-oxocholan-24-oate [extracellular space]

6. 3-dehydro-bile acid Δ4,6-reductase, EC 1.3.1.116
   H+ + NADH + 3-oxochol-4,6-dienoate-c0 -> NAD + 3-oxochol-4-en-24-oate-c0  (cytosol)
   Genes: NZ_CP043808_1_3312631_3314586

Subsystem: bile acid 7beta-dehydroxylation